Glycine and Serine Metabolism in an organism or community that the file does not name
Subsystem of P1_H3 (Mvgnu/glyclact), a genome-scale metabolic model of an organism or community that the file does not name. It holds 12 reactions and 16 genes.
The model file names no subsystems; reactions are grouped by the subsystem or pathway that their identifiers have in BiGG, VMH, KEGG or MetaCyc, so a group may be only a fragment of its pathway.

- NADP+ + D-Serine <=> 2-Aminomalonate semialdehyde + H+ + NADPH in the cytosol. D-serine dehydrogenase, no gene assigned.
- NADP+ + L-Serine <=> 2-Aminomalonate semialdehyde + H+ + NADPH in the cytosol. L-serine dehydrogenase (EC 1.1.1.276), encoded by PNJCJDOM_03676.
- L-Serine + 5,6,7,8-Tetrahydrofolate <=> Glycine + H2O + 5,10-Methylenetetrahydrofolate in the cytosol. Glycine hydroxymethyltransferase, reversible (EC 2.1.2.1), encoded by PNJCJDOM_03224.
- Acetyl-CoA + Glycine <=> L-2-Amino-3-oxobutanoate + CoA in the cytosol. Glycine C-acetyltransferase (EC 2.3.1.29, 2.3.1.37), encoded by PNJCJDOM_03659 or PNJCJDOM_05158.
- ATP + (R)-Glycerate => D-Glycerate 2-phosphate + ADP + H+ in the cytosol. Glycerate kinase (EC 2.7.1.165, 2.7.1.31), encoded by PNJCJDOM_04160.
- L-Aspartate 4-semialdehyde + H+ + NADH => L-Homoserine + NAD+ in the cytosol. Homoserine dehydrogenase  NADH   irreversible (EC 1.1.1.3), encoded by PNJCJDOM_01520.
- 3-Phospho-D-glycerate + NAD+ => 3-Phosphohydroxypyruvate + H+ + NADH in the cytosol. Phosphoglycerate dehydrogenase (EC 1.1.1.95), encoded by PNJCJDOM_00045.
- 3-Phosphohydroxypyruvate + L-Glutamate => 2-Oxoglutarate + O-Phospho-L-serine in the cytosol. Phosphoserine transaminase (EC 2.6.1.52), encoded by PNJCJDOM_00044.
- H2O + O2 + Sarcosine => Formaldehyde + Glycine + Hydrogen peroxide in the cytosol. Sarcosine oxidase (EC 1.5.3.1), encoded by PNJCJDOM_00640 or PNJCJDOM_01834.
- D-Serine => Ammonium + Pyruvate in the cytosol. D-serine deaminase (EC 4.3.1.18), encoded by PNJCJDOM_00737.
- L-Serine => Ammonium + Pyruvate in the cytosol. L-serine deaminase (EC 4.3.1.15, 4.3.1.17, 4.3.1.19), encoded by PNJCJDOM_01423 or (PNJCJDOM_03679 and PNJCJDOM_03680).
- NAD+ + L-Threonine => L-2-Amino-3-oxobutanoate + H+ + NADH in the cytosol. L-threonine dehydrogenase (EC 1.1.1.103), encoded by PNJCJDOM_01497 or PNJCJDOM_05157.

Genes: PNJCJDOM_03224, PNJCJDOM_03659, PNJCJDOM_05158, PNJCJDOM_04160, PNJCJDOM_01520, PNJCJDOM_03676, PNJCJDOM_00045, PNJCJDOM_00044, PNJCJDOM_00640, PNJCJDOM_01834, PNJCJDOM_00737, PNJCJDOM_01423, PNJCJDOM_03679, PNJCJDOM_03680, PNJCJDOM_01497, PNJCJDOM_05157